One subsystem of iRno_heart (BonnieDougherty/Cardiotoxicity), a genome-scale metabolic model of an organism or community that the file does not name: 16 reactions and 22 genes.

- formylglutathione + H+ + NADH <-> hydroxymethylglutathione + NAD+ in the cytosol. RCR14409 (EC 1.1.1.284), encoded by 100145871. PMID 18288723.
- formylglutathione + H2O -> formate + GSH in the cytosol. RCR14410 (EC 3.1.2.12), encoded by 290401. PMID 18288723.
- GSH + H2O -> cys-gly + glutamate in the cytosol. RCR10249 (EC 2.3.2.2, 3.4.11.4), encoded by 156275 or 408206 or 116568 or 29566. PMID 1968061, 3511062.
- cys-gly + H2O -> cysteine + glycine in the cytosol. RCR10250 (EC 3.4.11.1, 3.4.11.2), encoded by 81641 or 289668 or 50558. PMID 16189153, 9751082.
- ATP + cysteine + glutamate -> ADP + gamma-glutamyl-cysteine + Pi in the cytosol. RCR14411 (EC 6.3.2.2), encoded by 25283 and 29739. PMID 10218110, 10978506.
- ATP + gamma-glutamyl-cysteine + glycine -> ADP + GSH + Pi in the cytosol. RCR14412 (EC 6.3.2.3), encoded by 25458. PMID 10978506, 11080313, 2888673.
- 2 GSH + H2O2 -> GSSG + 2 H2O in the cytosol. RCR10337 (EC 1.11.1.9, 1.11.1.15), encoded by 113919 or 24404 or 259233 or 29326 or 298376 or 64317. PMID 12427732, 2229017, 25178, 28781, 4209402, 6882790, 7437054, 15802613, 17015272, 17015273.
- GSSG + H+ + NADH -> 2 GSH + NAD+ in the cytosol. RCR10336 (EC 1.8.1.7), encoded by 116686. PMID 10781871, 12821209, 237878, 31912, 4380255, 8981046, 9621574.
- alanine [cytosol] + GSH [cytosol] -> (5-L-glutamyl)-L-amino acid [compartment s] + cys-gly [compartment s]. RCR40314 (EC 2.3.2.2), encoded by 156275 or 408206 or 116568 or 29566.
- (5-L-glutamyl)-L-amino acid [compartment s] -> 5-oxoproline [cytosol] + alanine [cytosol]. RCR40168 (EC 2.3.2.4), encoded by 290500 or 362368.
- 5-oxoproline + ATP + 2 H2O -> ADP + glutamate + Pi in the cytosol. RCR10550 (EC 3.5.2.9), encoded by 116684. PMID 10078874, 9516961.
- cys-gly + H2O -> cysteine + glycine in the compartment s. RCR30264 (EC 3.4.11.1, 3.4.11.2), encoded by 81641 or 289668 or 50558. PMID 16189153, 9751082.
- gamma-glutamyl-cysteine -> 5-oxoproline + cysteine in the cytosol. RCR14413 (EC 2.3.2.4), encoded by 290500 or 362368. PMID 6137189.
- GSH + H2O -> cys-gly + glutamate in the compartment s. RCR30263 (EC 2.3.2.2, 3.4.11.4), encoded by 156275 or 408206 or 116568 or 29566. PMID 1968061, 3511062.
- GSSG + H+ + NADH -> 2 GSH + NAD+ in the mitochondrion. RCR11504 (EC 1.8.1.7), encoded by 116686. PMID 10781871, 12821209, 237878, 31912, 4380255, 8981046, 9621574.
- 2 GSH + H2O2 -> GSSG + 2 H2O in the mitochondrion. RCR11505 (EC 1.11.1.9, 1.11.1.15), encoded by 113919 or 24404 or 259233 or 29326 or 298376 or 64317. PMID 12427732, 2229017, 25178, 28781, 4209402, 6882790, 7437054.

Genes: 156275, 408206, 116568, 29566, 81641, 289668, 50558, 116686, 113919, 24404, 259233, 29326, 298376, 64317, 116684, 100145871, 290401, 25283, 29739, 25458, 290500, 362368

Subsystem: Glutathione metabolism